1005999.13 (emmamglass/ProbioticsAndWomensHealth): One carbon pool by folate
Organism: Leminorella grimontii ATCC 33999 = DSM 5078
15 reactions and 12 genes.
The model file names no subsystems; reactions are grouped by the subsystem or pathway that their identifiers have in BiGG, VMH, KEGG or MetaCyc, so a group may be only a fragment of its pathway.
Identifiers like bsed:DN745_17140 are KEGG genes, often of other species, which seem to stand in for this genome's matching genes.

reaction | equation | compartment | EC | gene rule | PMID
RXN-6321 | 5-Formyltetrahydrofolate + H+ => 5-10-Methenyltetrahydrofolate + H2O | cytosol | 2.1.2.10 | bsed:DN745_17140 or lri:NCTC12151_00555 | -
N2-Formyl-N1-(5-phospho-D-ribosyl)glycinamide formyltransferase | N-Formyl-GAR + 2 H+ + Tetrahydrofolate <=> H2O + 5-10-Methenyltetrahydrofolate + GAR | cytosol | 2.1.2.2 | lri:NCTC12151_00967 | -
Methenyltetrahydrofolate Cyclohydrolase | H+ + 10-Formyltetrahydrofolate <=> H2O + 5-10-Methenyltetrahydrofolate | cytosol | 3.5.4.9 | lri:NCTC12151_02281 | -
Methylenetetrahydrofolate Dehydrogenase (Nadp+) | NADPH + 5-10-Methenyltetrahydrofolate <=> NADP + 5-10-Methylenetetrahydrofolate | cytosol | 1.5.1.5 | lri:NCTC12151_02281 | -
5-Methyltetrahydrofolate:Nad+ Oxidoreductase | NADH + H+ + 5-10-Methylenetetrahydrofolate <=> NAD + 5-Methyltetrahydrofolate | cytosol | 1.5.1.20 | lri:NCTC12151_00110 | -
5,10-methylenetetrahydrofolate reductase (FADH)-(NADP) | NADPH + H+ + 5-10-Methylenetetrahydrofolate <=> NADP + 5-Methyltetrahydrofolate | cytosol | 1.5.1.20 | lri:NCTC12151_00110 | -
5-Formyltetrahydrofolate Cyclo-Ligase | ATP + 5-Formyltetrahydrofolate => ADP + Phosphate + 5-10-Methenyltetrahydrofolate | cytosol | 6.3.3.2 | lpil:LIP_0154 or pfq:QQ39_03205 | -
10-Formyltetrahydrofolate:L-methionyl-tRNA N-formyltransferase | L-Methionyl-tRNA + 10-Formyltetrahydrofolate <=> N-Formylmethionyl-tRNA + H+ + Tetrahydrofolate | cytosol | 2.1.2.9 | lri:NCTC12151_00392 or thef:E1B22_08265 | -
5,6,7,8-Tetrahydrofolate:Nadp+ Oxidoreductase | Folate + 2 NADPH + 2 H+ <=> 2 NADP + Tetrahydrofolate | cytosol | 1.5.1.3 | this:HZT40_08735 or lri:NCTC12151_02653 | -
5,6,7,8-tetrahydrofolate:NADP+ oxidoreductase | NADP + Tetrahydrofolate <=> NADPH + H+ + Dihydrofolate | cytosol | 1.5.1.3 | this:HZT40_08735 or lri:NCTC12151_02653 | -
Dihydrofolate:NAD+ oxidoreductase | NAD + Dihydrofolate <=> NADH + H+ + Folate | cytosol | 1.5.1.3 | this:HZT40_08735 or lri:NCTC12151_02653 | -
5,6,7,8-Tetrahydrofolate:NAD+ oxidoreductase | 2 NAD + Tetrahydrofolate <=> 2 NADH + 2 H+ + Folate | cytosol | 1.5.1.3 | this:HZT40_08735 or lri:NCTC12151_02653 | -
Dihydrofolate:NADP+ oxidoreductase | NADP + Dihydrofolate <=> NADPH + H+ + Folate | cytosol | 1.5.1.3 | this:HZT40_08735 or lri:NCTC12151_02653 | -
5,6,7,8-Tetrahydrofolate:NAD+ oxidoreductase | NADH + H+ + Dihydrofolate <=> NAD + Tetrahydrofolate | cytosol | 1.5.1.3 | this:HZT40_08735 or lri:NCTC12151_02653 | -
Formate--Tetrahydrofolate Ligase | ATP + Formate + Tetrahydrofolate <=> ADP + Phosphate + 10-Formyltetrahydrofolate | cytosol | 6.3.4.3 | lri:NCTC12151_01890 | -

Genes: bsed:DN745_17140, lri:NCTC12151_00555, lri:NCTC12151_00392, thef:E1B22_08265, lri:NCTC12151_00967, this:HZT40_08735, lri:NCTC12151_02653, lri:NCTC12151_00110, lpil:LIP_0154, pfq:QQ39_03205, lri:NCTC12151_01890, lri:NCTC12151_02281